Generated from BioCyc Pathway/Genome Database (eriwitt/HelpColForPTools): PWY-7791, PWY-7790, PWY-5686, PWY0-162
Organism: an organism or community that the file does not name
4 reactions and 4 genes.

- 5-phospho-alpha-D-ribose 1-diphosphate + orotate -> orotidine 5'-phosphate + diphosphate in the CCO-CYTOSOL. Orotidine-5'-phosphate:pyrophosphate phosphoribosyltransferase (EC 2.4.2.10), encoded by Swol_1277.
- H+ + orotidine 5'-phosphate -> CO2 + UMP in the CCO-CYTOSOL. Orotidine-5'-phosphate carboxy-lyase (EC 4.1.1.23), encoded by Swol_1278.
- L-aspartate + carbamoyl phosphate -> H+ + N-carbamoyl-L-aspartate + phosphate in the CCO-CYTOSOL. Carbamoyl-phosphate:L-aspartate carbamoyltransferase (EC 2.1.3.2), encoded by Swol_1284.
- H+ + N-carbamoyl-L-aspartate -> (S)-dihydroorotate + H2O in the CCO-CYTOSOL. (S)-Dihydroorotate amidohydrolase (EC 3.5.2.3), encoded by Swol_1283.

Genes: Swol_1278, Swol_1283, Swol_1277, Swol_1284